One subsystem of AGORA2 Blautia nov ERR2230130, a genome-scale metabolic model of Blautia nov ERR2230130, version 2.01: 10 reactions and 7 genes.

1. Oxaloacetate synthase, reversible, EC 2.3.3.1, 2.3.3.3, 4.1.3.7
   Citrate + CoA + H+ <=> Acetyl-CoA + H2O + Oxaloacetate  (cytosol)
   Genes: ERR2230130.contigs.RAST.CDS.2752 or ERR2230130.contigs.RAST.CDS.472

2. Malate Dehydrogenase, EC 1.1.1.299, 1.1.1.37
   L-malate + NAD+ <=> H+ + NADH + Oxaloacetate  (cytosol)
   Genes: ERR2230130.contigs.RAST.CDS.1597

3. phosphoenolpyruvate carboxykinase, EC 4.1.1.49
   ATP + Oxaloacetate <=> ADP + CO2 + Phosphoenolpyruvate  (cytosol)
   Genes: ERR2230130.contigs.RAST.CDS.1880

4. succinate dehyrdogenase, EC 1.3.99.1
   FADH2 + Ubiquinone-8 <=> FAD + Ubiquinol-8  (cytosol)

5. fumarate reductase, EC 1.3.99.1
   Fumarate + Menaquinol 8 => Menaquinone 8 + Succinate  (cytosol)
   Genes: unknown genes and ERR2230130.contigs.RAST.CDS.2311 and unknown genes

6. succinate dehydrogenase, EC 1.3.5.2
   FAD + Succinate <=> FADH2 + Fumarate  (cytosol)
   Genes: ERR2230130.contigs.RAST.CDS.2311

7. fumarate reductase, EC 1.3.99.1
   2-Demethylmenaquinol 8 + Fumarate => 2-Demethylmenaquinone 8 + Succinate  (cytosol)
   Genes: unknown genes and ERR2230130.contigs.RAST.CDS.2311 and unknown gene

8. succinate dehydrogenase (irreversible), EC 1.3.5.2
   Ubiquinone-8 + Succinate => Fumarate + Ubiquinol-8  (cytosol)
   Genes: unknown genes and ERR2230130.contigs.RAST.CDS.2311

9. fumarate reductase, EC 1.3.99.1
   Fumarate + Ubiquinol-8 => Ubiquinone-8 + Succinate  (cytosol)

10. Fumarase, EC 4.2.1.2
   Fumarate + H2O <=> L-malate  (cytosol)
   Genes: ERR2230130.contigs.RAST.CDS.2071 or ERR2230130.contigs.RAST.CDS.2072

Subsystem: Citric acid cycle